One subsystem of ModelinRefCondition_mgdg183_6_9_12_c (bgoli/cbmpy-dev), a genome-scale metabolic model of an organism or community that the file does not name: 19 reactions.
The model file names no subsystems; reactions are grouped by the subsystem or pathway that their identifiers have in BiGG, VMH, KEGG or MetaCyc, so a group may be only a fragment of its pathway.

- alpha-D-Galactose 1-phosphate + UDPglucose <=> UDPgalactose + D-Glucose 1-phosphate in the cytosol. UDPglucose--hexose-1-phosphate uridylyltransferase (EC 2.7.7.12), no gene assigned.
- D-Glucose 1-phosphate <=> D-Glucose 6-phosphate in the cytosol. phosphoglucomutase (EC 5.4.2.2, 5.4.2.5, 5.4.2.8), no gene assigned.
- UDPglucose <=> UDPgalactose in the cytosol. UDPglucose 4-epimerase (EC 5.1.3.2), no gene assigned.
- H+ + NADH + L-Lactaldehyde <=> NAD+ + (S)-Propane-1,2-diol in the cytosol. lacaldehyde reductase (S-propane-1,2-diol forming) (EC 1.1.1.77), no gene assigned.
- ATP + D-Fructose => ADP + H+ + D-Fructose 6-phosphate in the cytosol. D-fructokinase // D-fructose(D-mannose)kinase // fructokinase // fructokinase (phosphorylating) (EC 2.7.1.1, 2.7.1.4), no gene assigned.
- D-Mannose 6-phosphate <=> D-Fructose 6-phosphate in the cytosol. mannose-6-phosphate isomerase (EC 5.3.1.8), no gene assigned.
- alpha-D-Ribose 1-phosphate <=> alpha-D-Ribose 5-phosphate in the cytosol. phosphopentomutase (EC 5.4.2, 5.4.2.2, 5.4.2.7), no gene assigned.
- H2O + 2-Phosphoglycolate => Phosphate + Glycolate in the cytosol. Phosphoglycolate phosphatase (EC 3.1.3.18), no gene assigned.
- D-Mannose 1-phosphate <=> D-Mannose 6-phosphate in the cytosol. phosphomannomutase (EC 5.4.2.8), no gene assigned.
- ATP + Deoxyribose => ADP + H+ + 2-Deoxy-D-ribose 5-phosphate in the cytosol. Deoxyribokinase (EC 2.7.1.15), no gene assigned.
- 2-Deoxy-D-ribose 5-phosphate => Acetaldehyde + Glyceraldehyde 3-phosphate in the cytosol. deoxyribose-phosphate aldolase (EC 4.1.2.4), no gene assigned.
- H+ + NADH + D-Glyceraldehyde <=> NAD+ + Glycerol in the cytosol. alcohol dehydrogenase (glycerol) (EC 1.1.1.21, 1.1.1.72), no gene assigned.
- NAD+ + Glycerol => H+ + NADH + Dihydroxyacetone in the cytosol. Glycerol dehydrogenase (EC 1.1.1.6), no gene assigned.
- ATP + Glycerol => ADP + H+ + Glycerol 3-phosphate in the cytosol. glycerol kinase (EC 2.7.1.30), no gene assigned.
- NAD+ + Glycerol 3-phosphate <=> H+ + NADH + Dihydroxyacetone phosphate in the cytosol. glycerol-3-phosphate dehydrogenase (NAD) (EC 1.1.1.94), no gene assigned.
- ATP + D-Tagatose 6-phosphate => ADP + H+ + D-Tagatose 1,6-biphosphate in the cytosol. Phosphofructokinase (2) (EC 2.7.1.11, 2.7.1.144, 2.7.1.56), no gene assigned.
- H2O + Cytidine => Cytosine + D-Ribose in the cytosol. Cytidine hydrolase (EC 3.2.2.3, 3.2.2.8), no gene assigned.
- ATP + D-Ribose => ADP + H+ + alpha-D-Ribose 5-phosphate in the cytosol. ribokinase (EC 2.7.1.15), no gene assigned.
- H+ + NADH + 2-Hydroxy-3-oxopropanoate <=> NAD+ + (R)-Glycerate in the cytosol. tartronate semialdehyde reductase (EC 1.1.1, 1.1.1.60), no gene assigned.

Subsystem: Alternate Carbon Metabolism